Path2Models BMID000000140907: Fructose and mannose metabolism
Organism: Pedobacter heparinus (strain ATCC 13125 / DSM 2366 / NCIB 9290)
17 reactions and 22 genes.
The model assigns no subsystems; reactions are grouped by the KEGG pathway of their KEGG reaction, so a group may be only a fragment of its pathway. Arrows are two-way because the pipeline did not curate directions.

1. D-fructose-1,6-bisphosphate D-glyceraldehyde-3-phosphate-lyase (glycerone-phosphate-forming), EC 4.1.2.13
   D-fructofuranose 1,6-bisphosphate(4-) ⇌ D-glyceraldehyde 3-phosphate + glycerone phosphate  (intracellular)
   Genes: Phep_1415 or Phep_3478 or MetaCyc_GHL9_1432_MONOMER or MetaCyc_GHL9_3515_MONOMER
   KEGG R01068, R01070

2. D-glyceraldehyde-3-phosphate aldose-ketose-isomerase, EC 5.3.1.1
   glycerone phosphate ⇌ D-glyceraldehyde 3-phosphate  (intracellular)
   Genes: Phep_1568 or MetaCyc_GHL9_1587_MONOMER
   KEGG R01015

3. D-Fructose 1-phosphate D-glyceraldehyde-3-phosphate-lyase, EC 4.1.2.13
   D-glyceraldehyde + glycerone phosphate ⇌ D-fructofuranose 1-phosphate(2-)  (intracellular)
   Genes: Phep_1415 or Phep_3478 or MetaCyc_GHL9_1432_MONOMER or MetaCyc_GHL9_3515_MONOMER
   KEGG R02568

4. L-Fuculose-1-phosphate lactaldehyde-lyase, EC 4.1.2.17
   (S)-lactaldehyde + glycerone phosphate ⇌ L-fuculose 1-phosphate(2-)  (intracellular)
   KEGG R02262

5. ATP:L-fuculose 1-phosphotransferase, EC 2.7.1.51
   H(+) + L-fuculose 1-phosphate(2-) + ADP ⇌ L-fuculose + ATP  (intracellular)
   KEGG R03241

6. L-fucose aldose-ketose-isomerase, EC 5.3.1.25, 5.3.1.3
   L-fuculose ⇌ L-fucose  (intracellular)
   Genes: MetaCyc_GHL9_2837_MONOMER
   KEGG R03163

7. ATP:D-fructose-6-phosphate 1-phosphotransferase, EC 2.7.1.11
   H(+) + D-fructofuranose 1,6-bisphosphate(4-) + ADP ⇌ ATP + beta-D-fructofuranose 6-phosphate(2-)  (intracellular)
   Genes: Phep_0033 or Phep_3293 or Phep_2970 or MetaCyc_GHL9_33_MONOMER or MetaCyc_GHL9_3329_MONOMER
   KEGG R00756, R04779

8. D-Fructose-1,6-bisphosphate 1-phosphohydrolase, EC 3.1.3.11
   H2O + D-fructofuranose 1,6-bisphosphate(4-) ⇌ beta-D-fructofuranose 6-phosphate(2-) + phosphate  (intracellular)
   Genes: Phep_2970 or Phep_0033 or Phep_3293 or MetaCyc_GHL9_2999_MONOMER
   KEGG R00762, R04780

9. ATP:D-fructose 6-phosphotransferase, EC 2.7.1.1, 2.7.1.4
   H(+) + ADP + beta-D-fructofuranose 6-phosphate(2-) ⇌ beta-D-fructofuranose + ATP  (intracellular)
   Genes: Phep_3763
   KEGG R00760, R00867

10. alpha-D-Glucose aldose-ketose-isomerase, EC 5.3.1.5
   alpha-D-glucose ⇌ beta-D-fructofuranose  (intracellular)
   Genes: Phep_1604
   KEGG R00878

11. diphosphate:D-fructose-6-phosphate 1-phosphotransferase, EC 2.7.1.90
   H(+) + D-fructofuranose 1,6-bisphosphate(4-) + phosphate ⇌ diphosphate(3-) + beta-D-fructofuranose 6-phosphate(2-)  (intracellular)
   Genes: Phep_0033 or Phep_2970 or Phep_3293
   KEGG R00764, R02073

12. GTP:alpha-D-mannose-1-phosphate guanylyltransferase, EC 2.7.7.13
   H(+) + GTP + alpha-D-mannose 1-phosphate(2-) ⇌ diphosphate(3-) + GDP-alpha-D-mannose  (intracellular)
   Genes: Phep_2062
   KEGG R00885

13. GDP-mannose 4,6-hydro-lyase (GDP-4-dehydro-6-deoxy-D-mannose-forming), EC 4.2.1.47
   H2O + GDP-4-dehydro-6-deoxy-alpha-D-mannose(2-) ⇌ GDP-alpha-D-mannose  (intracellular)
   Genes: Phep_4001 or MetaCyc_GHL9_4052_MONOMER
   KEGG R00888

14. GDP:D-mannose-1-phosphate guanylyltransferase, EC 2.7.7.22
   H(+) + GDP-alpha-D-mannose + phosphate ⇌ H(+) + GDP(2-) + alpha-D-mannose 1-phosphate(2-)  (intracellular)
   Genes: Phep_2062 or MetaCyc_GHL9_2083_MONOMER
   KEGG R00883

15. D-mannose 6-phosphate 1,6-phosphomutase, EC 5.4.2.8
   alpha-D-mannose 1-phosphate(2-) ⇌ D-mannopyranose 6-phosphate(2-)  (intracellular)
   Genes: Phep_1412 or Phep_2334
   KEGG R01818

16. GDP-L-fucose:NADP+ 4-oxidoreductase (3,5-epimerizing), EC 1.1.1.271
   H(+) + GDP-4-dehydro-6-deoxy-alpha-D-mannose(2-) + NADPH ⇌ GDP-beta-L-fucose(2-) + NADP(+)  (intracellular)
   Genes: Phep_4219
   KEGG R05692

17. R02438
   L-rhamnofuranose ⇌ L-rhamnopyranose  (intracellular)
   KEGG R02438

Genes: Phep_1415, Phep_3478, MetaCyc_GHL9_1432_MONOMER, MetaCyc_GHL9_3515_MONOMER, Phep_1568, MetaCyc_GHL9_1587_MONOMER, Phep_0033, Phep_3293, Phep_2970, MetaCyc_GHL9_33_MONOMER, MetaCyc_GHL9_3329_MONOMER, MetaCyc_GHL9_2999_MONOMER, Phep_1604, Phep_3763, Phep_1412, Phep_2334, Phep_4219, Phep_4001, MetaCyc_GHL9_4052_MONOMER, Phep_2062, MetaCyc_GHL9_2083_MONOMER, MetaCyc_GHL9_2837_MONOMER